Thiamine metabolism in an organism or community that the file does not name
Subsystem of iMG746.kb.fix (nidhi112000/iMG746), a genome-scale metabolic model of an organism or community that the file does not name. It holds 8 reactions and 8 genes.
The model file names no subsystems; reactions are grouped by the subsystem or pathway that their identifiers have in BiGG, VMH, KEGG or MetaCyc, so a group may be only a fragment of its pathway.

reaction | equation | compartment | EC | gene rule | PMID
rxn01538_c0: ATP:thiamine phosphotransferase | ATP + Thiamin <=> ADP + H+ + Thiamine phosphate | cytosol | 2.7.1.89 | - | -
rxn00438_c0: ATP:thiamin-phosphate phosphotransferase | ATP + Thiamine phosphate <=> ADP + TPP | cytosol | 2.7.4.16 | MBAR_RS05575 and MBAR_RS00790 | -
rxn00436_c0: Thiamin diphosphate phosphohydrolase | H2O + TPP => H+ + Phosphate + Thiamine phosphate | cytosol | 3.6.1.15 | MBAR_RS01555 | -
AHMMPS_c0: 4 amino 5 hydroxymethyl 2 methylpyrimidine synthetase | AIR + 2 H+ + NADH => Toxopyrimidine + Glycolaldehyde + NAD + Phosphate | cytosol | - | MBAR_RS03230 and MBAR_RS11300 | -
rxn02484_c0: ATP:4-amino-5-hydroxymethyl-2-methylpyrimidine 5-phosphotransferase | Toxopyrimidine + ATP => 4-Amino-5-phosphomethyl-2-methylpyrimidine + ADP + 2 H+ | cytosol | 2.7.1.49 | MBAR_RS18545 | -
rxn03108_c0: ATP:4-amino-2-methyl-5-phosphomethylpyrimidine phosphotransferase | 4-Amino-5-phosphomethyl-2-methylpyrimidine + ATP => 4-Amino-2-methyl-5-diphosphomethylpyrimidine + ADP | cytosol | 2.7.4.7 | MBAR_RS18545 | -
rxn02305_c0: 2-methyl-4-amino-5-hydroxymethylpyrimidine-diphosphate:4-methyl-5-(2-phosphoethyl)-thiazole 2-methyl-4-aminopyridine-5-methenyltransferase | 4-Amino-2-methyl-5-diphosphomethylpyrimidine + 4-Methyl-5--2-phosphoethyl-thiazole + H+ => PPi + Thiamine phosphate | cytosol | 2.5.1.3 | MBAR_RS17600 | -
rxn03075_c0: ATP:4-methyl-5-(2-hydroxyethyl)-thiazole 2-phosphotransferase | 4-Methyl-5--2-hydroxyethyl-thiazole + ATP => 4-Methyl-5--2-phosphoethyl-thiazole + ADP + H+ | cytosol | 2.7.1.50 | MBAR_RS17605 | -